Glycolysis in an organism or community that the file does not name
Subsystem of SRR9220704.asm1 (Gibbons-Lab/2021_microbiome_course_data), a genome-scale metabolic model of an organism or community that the file does not name. It holds 4 reactions and 3 genes.
The model file names no subsystems; reactions are grouped by the subsystem or pathway that their identifiers have in BiGG, VMH, KEGG or MetaCyc, so a group may be only a fragment of its pathway.

- 2-Dehydro-D-gluconate + ATP + 2 H+ -> 6-Phospho-2-dehydro-D-gluconate + ADP in the cytosol. Dehydrogluconokinase (EC 2.7.1.13), encoded by k141_71_6.
- 6-Phospho-2-dehydro-D-gluconate + NADPH <-> 6-Phospho-D-gluconate + 2 H+ + NADP+ in the cytosol. Phosphogluconate 2 dehydrogenase (EC 1.1.1.43), encoded by k141_12_21.
- D-Gluconate [periplasm] + Ubiquinone-8 [cytosol] <-> 2-Dehydro-D-gluconate [periplasm] + Ubiquinol-8 [cytosol]. Gluconate 2 dehydrogenase  periplasm, no gene assigned.
- CoA + FMN C17H19N4O9P + H+ + Pyruvate -> Acetyl-CoA + CO2 + Reduced FMN in the cytosol. PDH2, encoded by k141_233_7.